modelSCE_Inulinase (edkerk/pcSecYeastSpecies): Reactions with no subsystem (part 18 of 128)
Organism: Saccharomyces cerevisiae S288C
21267 reactions and 874 genes.

- stearoyl-CoA + diglyceride (1-18:0, 2-18:1) → CoA + triglyceride (1-18:0, 2-18:1, 3-18:0) in the endoplasmic reticulum membrane. diacylglycerol acyltransferase (1-18:0, 2-18:1, 3-18:0), ER membrane, encoded by ARE2 [YNR019W].
- stearoyl-CoA + diglyceride (1-18:0, 2-18:1) → CoA + triglyceride (1-18:0, 2-18:1, 3-18:0) in the endoplasmic reticulum membrane. diacylglycerol acyltransferase (1-18:0, 2-18:1, 3-18:0), ER membrane, encoded by DGA1 [YOR245C].
- oleoyl-CoA + diglyceride (1-18:0, 2-18:1) → CoA + triglyceride (1-18:0, 2-18:1, 3-18:1) in the endoplasmic reticulum membrane. diacylglycerol acyltransferase (1-18:0, 2-18:1, 3-18:1), ER membrane, encoded by ARE1 [YCR048W].
- triglyceride (1-18:0, 2-18:1, 3-18:1) + 1-acylglycerophosphoethanolamine (16:0) → diglyceride (1-18:0, 2-18:1) + phosphatidylethanolamine (1-16:0, 2-18:1) in the endoplasmic reticulum membrane. PE (1-16:0, 2-18:1) diacylglycerol (1-18:0, 2-18:1) acyltransferase, ER membrane, encoded by LRO1 [YNR008W].
- oleoyl-CoA + diglyceride (1-18:0, 2-18:1) → CoA + triglyceride (1-18:0, 2-18:1, 3-18:1) in the endoplasmic reticulum membrane. diacylglycerol acyltransferase (1-18:0, 2-18:1, 3-18:1), ER membrane, encoded by ARE2 [YNR019W].
- triglyceride (1-18:0, 2-18:1, 3-18:1) + 1-acylglycerophosphoethanolamine (16:1) → diglyceride (1-18:0, 2-18:1) + phosphatidylethanolamine (1-16:1, 2-18:1) in the endoplasmic reticulum membrane. PE (1-16:1, 2-18:1) diacylglycerol (1-18:0, 2-18:1) acyltransferase, ER membrane, encoded by LRO1 [YNR008W].
- oleoyl-CoA + diglyceride (1-18:0, 2-18:1) → CoA + triglyceride (1-18:0, 2-18:1, 3-18:1) in the endoplasmic reticulum membrane. diacylglycerol acyltransferase (1-18:0, 2-18:1, 3-18:1), ER membrane, encoded by DGA1 [YOR245C].
- triglyceride (1-18:0, 2-18:1, 3-18:1) + 1-acylglycerophosphoethanolamine (18:0) → diglyceride (1-18:0, 2-18:1) + phosphatidylethanolamine (1-18:0, 2-18:1) in the endoplasmic reticulum membrane. PE (1-18:0, 2-18:1) diacylglycerol (1-18:0, 2-18:1) acyltransferase, ER membrane, encoded by LRO1 [YNR008W].
- diglyceride (1-18:0, 2-18:1) + CTP → H+ + phosphatidate (1-18:0, 2-18:1) + CDP in the endoplasmic reticulum membrane. DAG kinase (1-18:0, 2-18:1), ER membrane, encoded by DGK1 [YOR311C].
- H2O + phosphatidate (1-18:0, 2-18:1) → phosphate + diglyceride (1-18:0, 2-18:1) in the endoplasmic reticulum membrane. PA phosphatase (1-18:0, 2-18:1), ER membrane, encoded by PAH1 [YMR165C].
- diglyceride (1-18:0, 2-18:1) + CDP-ethanolamine → H+ + CMP + phosphatidylethanolamine (1-18:0, 2-18:1) in the endoplasmic reticulum membrane. ethanolaminephosphotransferase (1-18:0, 2-18:1), ER membrane, encoded by EPT1 [YHR123W].
- S-adenosyl-L-methionine + phosphatidylethanolamine (1-18:0, 2-18:1) → H+ + S-adenosyl-L-homocysteine + phosphatidyl-N-methylethanolamine (1-18:0, 2-18:1) in the endoplasmic reticulum membrane. PE methyltransferase (1-18:0, 2-18:1), ER membrane, encoded by CHO2 [YGR157W].
- S-adenosyl-L-methionine + phosphatidyl-N-methylethanolamine (1-18:0, 2-18:1) → H+ + S-adenosyl-L-homocysteine + phosphatidyl-N,N-dimethylethanolamine (1-18:0, 2-18:1) in the endoplasmic reticulum membrane. phosphatidyl-N-methylethanolamine methyltransferase (1-18:0, 2-18:1), ER membrane, encoded by OPI3 [YJR073C].
- S-adenosyl-L-methionine + phosphatidyl-N,N-dimethylethanolamine (1-18:0, 2-18:1) → H+ + S-adenosyl-L-homocysteine + phosphatidylcholine (1-18:0, 2-18:1) in the endoplasmic reticulum membrane. phosphatidyl-N,N-dimethylethanolamine methyltransferase (1-18:0, 2-18:1), ER membrane, encoded by OPI3 [YJR073C].
- diglyceride (1-16:0, 2-16:1) + phosphatidylcholine (1-18:0, 2-18:1) → triglyceride (1-16:0, 2-16:1, 3-18:1) + 1-acylglycerophosphocholine (18:0) in the endoplasmic reticulum membrane. PC (1-18:0, 2-18:1) diacylglycerol (1-16:0, 2-16:1) acyltransferase, ER membrane, encoded by LRO1 [YNR008W].
- triglyceride (1-16:1, 2-16:1, 3-18:1) + 1-acylglycerophosphocholine (18:0) → diglyceride (1-16:1, 2-16:1) + phosphatidylcholine (1-18:0, 2-18:1) in the endoplasmic reticulum membrane. PC (1-18:0, 2-18:1) diacylglycerol (1-16:1, 2-16:1) acyltransferase, ER membrane, encoded by LRO1 [YNR008W].
- diglyceride (1-16:1, 2-16:1) + phosphatidylethanolamine (1-18:1, 2-16:1) → triglyceride (1-16:1, 2-16:1, 3-16:1) + 1-acylglycerophosphoethanolamine (18:1) in the endoplasmic reticulum membrane. PE (1-18:1, 2-16:1) diacylglycerol (1-16:1, 2-16:1) acyltransferase, ER membrane, encoded by LRO1 [YNR008W].
- triglyceride (1-18:1, 2-16:1, 3-16:1) + 1-acylglycerophosphoethanolamine (18:1) → diglyceride (1-18:1, 2-16:1) + phosphatidylethanolamine (1-18:1, 2-16:1) in the endoplasmic reticulum membrane. PE (1-18:1, 2-16:1) diacylglycerol (1-18:1, 2-16:1) acyltransferase, ER membrane, encoded by LRO1 [YNR008W].
- diglyceride (1-18:1, 2-16:1) + CDP-ethanolamine → H+ + CMP + phosphatidylethanolamine (1-18:1, 2-16:1) in the endoplasmic reticulum membrane. ethanolaminephosphotransferase (1-18:1, 2-16:1), ER membrane, encoded by EPT1 [YHR123W].
- S-adenosyl-L-methionine + phosphatidylethanolamine (1-18:1, 2-16:1) → H+ + S-adenosyl-L-homocysteine + phosphatidyl-N-methylethanolamine (1-18:1, 2-16:1) in the endoplasmic reticulum membrane. PE methyltransferase (1-18:1, 2-16:1), ER membrane, encoded by CHO2 [YGR157W].
- S-adenosyl-L-methionine + phosphatidyl-N-methylethanolamine (1-18:1, 2-16:1) → H+ + S-adenosyl-L-homocysteine + phosphatidyl-N,N-dimethylethanolamine (1-18:1, 2-16:1) in the endoplasmic reticulum membrane. phosphatidyl-N-methylethanolamine methyltransferase (1-18:1, 2-16:1), ER membrane, encoded by OPI3 [YJR073C].
- S-adenosyl-L-methionine + phosphatidyl-N,N-dimethylethanolamine (1-18:1, 2-16:1) → H+ + S-adenosyl-L-homocysteine + phosphatidylcholine (1-18:1, 2-16:1) in the endoplasmic reticulum membrane. phosphatidyl-N,N-dimethylethanolamine methyltransferase (1-18:1, 2-16:1), ER membrane, encoded by OPI3 [YJR073C].
- diglyceride (1-16:0, 2-16:1) + phosphatidylcholine (1-18:1, 2-16:1) → triglyceride (1-16:0, 2-16:1, 3-16:1) + 1-acylglycerophosphocholine (18:1) in the endoplasmic reticulum membrane. PC (1-18:1, 2-16:1) diacylglycerol (1-16:0, 2-16:1) acyltransferase, ER membrane, encoded by LRO1 [YNR008W].
- triglyceride (1-16:1, 2-16:1, 3-18:1) + 1-acylglycerophosphocholine (18:1) → diglyceride (1-16:1, 2-16:1) + phosphatidylcholine (1-18:1, 2-18:1) in the endoplasmic reticulum membrane. PC (1-18:1, 2-18:1) diacylglycerol (1-16:1, 2-16:1) acyltransferase, ER membrane, encoded by LRO1 [YNR008W].
- diglyceride (1-16:1, 2-16:1) + phosphatidylethanolamine (1-16:0, 2-18:1) → triglyceride (1-16:1, 2-16:1, 3-18:1) + 1-acylglycerophosphoethanolamine (16:0) in the endoplasmic reticulum membrane. PE (1-16:0, 2-18:1) diacylglycerol (1-16:1, 2-16:1) acyltransferase, ER membrane, encoded by LRO1 [YNR008W].
- triglyceride (1-16:1, 2-16:1, 3-18:1) + 1-acylglycerophosphocholine (16:0) → diglyceride (1-16:1, 2-16:1) + phosphatidylcholine (1-16:0, 2-18:1) in the endoplasmic reticulum membrane. PC (1-16:0, 2-18:1) diacylglycerol (1-16:1, 2-16:1) acyltransferase, ER membrane, encoded by LRO1 [YNR008W].
- diglyceride (1-16:1, 2-16:1) + phosphatidylethanolamine (1-16:1, 2-18:1) → triglyceride (1-16:1, 2-16:1, 3-18:1) + 1-acylglycerophosphoethanolamine (16:1) in the endoplasmic reticulum membrane. PE (1-16:1, 2-18:1) diacylglycerol (1-16:1, 2-16:1) acyltransferase, ER membrane, encoded by LRO1 [YNR008W].
- triglyceride (1-16:1, 2-16:1, 3-18:1) + 1-acylglycerophosphocholine (16:1) → diglyceride (1-16:1, 2-16:1) + phosphatidylcholine (1-16:1, 2-18:1) in the endoplasmic reticulum membrane. PC (1-16:1, 2-18:1) diacylglycerol (1-16:1, 2-16:1) acyltransferase, ER membrane, encoded by LRO1 [YNR008W].
- diglyceride (1-16:1, 2-16:1) + phosphatidylethanolamine (1-18:0, 2-18:1) → triglyceride (1-16:1, 2-16:1, 3-18:1) + 1-acylglycerophosphoethanolamine (18:0) in the endoplasmic reticulum membrane. PE (1-18:0, 2-18:1) diacylglycerol (1-16:1, 2-16:1) acyltransferase, ER membrane, encoded by LRO1 [YNR008W].
- triglyceride (1-18:1, 2-18:1, 3-16:1) + 1-acylglycerophosphoethanolamine (18:0) → diglyceride (1-18:1, 2-18:1) + phosphatidylethanolamine (1-18:0, 2-16:1) in the endoplasmic reticulum membrane. PE (1-18:0, 2-16:1) diacylglycerol (1-18:1, 2-18:1) acyltransferase, ER membrane, encoded by LRO1 [YNR008W].
- palmitoyl-CoA + diglyceride (1-18:1, 2-18:1) → CoA + triglyceride (1-18:1, 2-18:1, 3-16:0) in the endoplasmic reticulum membrane. diacylglycerol acyltransferase (1-18:1, 2-18:1, 3-16:0), ER membrane, encoded by ARE1 [YCR048W].
- palmitoyl-CoA + diglyceride (1-18:1, 2-18:1) → CoA + triglyceride (1-18:1, 2-18:1, 3-16:0) in the endoplasmic reticulum membrane. diacylglycerol acyltransferase (1-18:1, 2-18:1, 3-16:0), ER membrane, encoded by ARE2 [YNR019W].
- palmitoyl-CoA + diglyceride (1-18:1, 2-18:1) → CoA + triglyceride (1-18:1, 2-18:1, 3-16:0) in the endoplasmic reticulum membrane. diacylglycerol acyltransferase (1-18:1, 2-18:1, 3-16:0), ER membrane, encoded by DGA1 [YOR245C].
- palmitoleoyl-CoA(4-) + diglyceride (1-18:1, 2-18:1) → CoA + triglyceride (1-18:1, 2-18:1, 3-16:1) in the endoplasmic reticulum membrane. diacylglycerol acyltransferase (1-18:1, 2-18:1, 3-16:1), ER membrane, encoded by ARE1 [YCR048W].
- triglyceride (1-18:1, 2-18:1, 3-16:1) + 1-acylglycerophosphoethanolamine (16:0) → diglyceride (1-18:1, 2-18:1) + phosphatidylethanolamine (1-16:0, 2-16:1) in the endoplasmic reticulum membrane. PE (1-16:0, 2-16:1) diacylglycerol (1-18:1, 2-18:1) acyltransferase, ER membrane, encoded by LRO1 [YNR008W].
- palmitoleoyl-CoA(4-) + diglyceride (1-18:1, 2-18:1) → CoA + triglyceride (1-18:1, 2-18:1, 3-16:1) in the endoplasmic reticulum membrane. diacylglycerol acyltransferase (1-18:1, 2-18:1, 3-16:1), ER membrane, encoded by ARE2 [YNR019W].
- triglyceride (1-18:1, 2-18:1, 3-16:1) + 1-acylglycerophosphoethanolamine (16:1) → diglyceride (1-18:1, 2-18:1) + phosphatidylethanolamine (1-16:1, 2-16:1) in the endoplasmic reticulum membrane. PE (1-16:1, 2-16:1) diacylglycerol (1-18:1, 2-18:1) acyltransferase, ER membrane, encoded by LRO1 [YNR008W].
- palmitoleoyl-CoA(4-) + diglyceride (1-18:1, 2-18:1) → CoA + triglyceride (1-18:1, 2-18:1, 3-16:1) in the endoplasmic reticulum membrane. diacylglycerol acyltransferase (1-18:1, 2-18:1, 3-16:1), ER membrane, encoded by DGA1 [YOR245C].
- triglyceride (1-18:1, 2-18:1, 3-16:1) + 1-acylglycerophosphoethanolamine (18:1) → diglyceride (1-18:1, 2-18:1) + phosphatidylethanolamine (1-18:1, 2-16:1) in the endoplasmic reticulum membrane. PE (1-18:1, 2-16:1) diacylglycerol (1-18:1, 2-18:1) acyltransferase, ER membrane, encoded by LRO1 [YNR008W].
- stearoyl-CoA + diglyceride (1-18:1, 2-18:1) → CoA + triglyceride (1-18:1, 2-18:1, 3-18:0) in the endoplasmic reticulum membrane. diacylglycerol acyltransferase (1-18:1, 2-18:1, 3-18:0), ER membrane, encoded by ARE1 [YCR048W].
- stearoyl-CoA + diglyceride (1-18:1, 2-18:1) → CoA + triglyceride (1-18:1, 2-18:1, 3-18:0) in the endoplasmic reticulum membrane. diacylglycerol acyltransferase (1-18:1, 2-18:1, 3-18:0), ER membrane, encoded by ARE2 [YNR019W].
- stearoyl-CoA + diglyceride (1-18:1, 2-18:1) → CoA + triglyceride (1-18:1, 2-18:1, 3-18:0) in the endoplasmic reticulum membrane. diacylglycerol acyltransferase (1-18:1, 2-18:1, 3-18:0), ER membrane, encoded by DGA1 [YOR245C].
- oleoyl-CoA + diglyceride (1-18:1, 2-18:1) → CoA + triglyceride (1-18:1, 2-18:1, 3-18:1) in the endoplasmic reticulum membrane. diacylglycerol acyltransferase (1-18:1, 2-18:1, 3-18:1), ER membrane, encoded by ARE1 [YCR048W].
- triglyceride (1-18:1, 2-18:1, 3-18:1) + 1-acylglycerophosphoethanolamine (16:0) → diglyceride (1-18:1, 2-18:1) + phosphatidylethanolamine (1-16:0, 2-18:1) in the endoplasmic reticulum membrane. PE (1-16:0, 2-18:1) diacylglycerol (1-18:1, 2-18:1) acyltransferase, ER membrane, encoded by LRO1 [YNR008W].
- oleoyl-CoA + diglyceride (1-18:1, 2-18:1) → CoA + triglyceride (1-18:1, 2-18:1, 3-18:1) in the endoplasmic reticulum membrane. diacylglycerol acyltransferase (1-18:1, 2-18:1, 3-18:1), ER membrane, encoded by ARE2 [YNR019W].
- triglyceride (1-18:1, 2-18:1, 3-18:1) + 1-acylglycerophosphoethanolamine (16:1) → diglyceride (1-18:1, 2-18:1) + phosphatidylethanolamine (1-16:1, 2-18:1) in the endoplasmic reticulum membrane. PE (1-16:1, 2-18:1) diacylglycerol (1-18:1, 2-18:1) acyltransferase, ER membrane, encoded by LRO1 [YNR008W].
- oleoyl-CoA + diglyceride (1-18:1, 2-18:1) → CoA + triglyceride (1-18:1, 2-18:1, 3-18:1) in the endoplasmic reticulum membrane. diacylglycerol acyltransferase (1-18:1, 2-18:1, 3-18:1), ER membrane, encoded by DGA1 [YOR245C].
- triglyceride (1-18:1, 2-18:1, 3-18:1) + 1-acylglycerophosphoethanolamine (18:0) → diglyceride (1-18:1, 2-18:1) + phosphatidylethanolamine (1-18:0, 2-18:1) in the endoplasmic reticulum membrane. PE (1-18:0, 2-18:1) diacylglycerol (1-18:1, 2-18:1) acyltransferase, ER membrane, encoded by LRO1 [YNR008W].
- diglyceride (1-18:1, 2-18:1) + CTP → H+ + phosphatidate (1-18:1, 2-18:1) + CDP in the endoplasmic reticulum membrane. DAG kinase (1-18:1, 2-18:1), ER membrane, encoded by DGK1 [YOR311C].
- H2O + phosphatidate (1-18:1, 2-18:1) → phosphate + diglyceride (1-18:1, 2-18:1) in the endoplasmic reticulum membrane. PA phosphatase (1-18:1, 2-18:1), ER membrane, encoded by PAH1 [YMR165C].
- diglyceride (1-18:1, 2-18:1) + CDP-ethanolamine → H+ + CMP + phosphatidylethanolamine (1-18:1, 2-18:1) in the endoplasmic reticulum membrane. ethanolaminephosphotransferase (1-18:1, 2-18:1), ER membrane, encoded by EPT1 [YHR123W].
- S-adenosyl-L-methionine + phosphatidylethanolamine (1-18:1, 2-18:1) → H+ + S-adenosyl-L-homocysteine + phosphatidyl-N-methylethanolamine (1-18:1, 2-18:1) in the endoplasmic reticulum membrane. PE methyltransferase (1-18:1, 2-18:1), ER membrane, encoded by CHO2 [YGR157W].
- S-adenosyl-L-methionine + phosphatidyl-N-methylethanolamine (1-18:1, 2-18:1) → H+ + S-adenosyl-L-homocysteine + phosphatidyl-N,N-dimethylethanolamine (1-18:1, 2-18:1) in the endoplasmic reticulum membrane. phosphatidyl-N-methylethanolamine methyltransferase (1-18:1, 2-18:1), ER membrane, encoded by OPI3 [YJR073C].
- S-adenosyl-L-methionine + phosphatidyl-N,N-dimethylethanolamine (1-18:1, 2-18:1) → H+ + S-adenosyl-L-homocysteine + phosphatidylcholine (1-18:1, 2-18:1) in the endoplasmic reticulum membrane. phosphatidyl-N,N-dimethylethanolamine methyltransferase (1-18:1, 2-18:1), ER membrane, encoded by OPI3 [YJR073C].
- diglyceride (1-16:0, 2-16:1) + phosphatidylcholine (1-18:1, 2-18:1) → triglyceride (1-16:0, 2-16:1, 3-18:1) + 1-acylglycerophosphocholine (18:1) in the endoplasmic reticulum membrane. PC (1-18:1, 2-18:1) diacylglycerol (1-16:0, 2-16:1) acyltransferase, ER membrane, encoded by LRO1 [YNR008W].
- triglyceride (1-18:0, 2-16:1, 3-18:1) + 1-acylglycerophosphocholine (18:1) → diglyceride (1-18:0, 2-16:1) + phosphatidylcholine (1-18:1, 2-18:1) in the endoplasmic reticulum membrane. PC (1-18:1, 2-18:1) diacylglycerol (1-18:0, 2-16:1) acyltransferase, ER membrane, encoded by LRO1 [YNR008W].
- diglyceride (1-18:0, 2-16:1) + phosphatidylethanolamine (1-18:1, 2-16:1) → triglyceride (1-18:0, 2-16:1, 3-16:1) + 1-acylglycerophosphoethanolamine (18:1) in the endoplasmic reticulum membrane. PE (1-18:1, 2-16:1) diacylglycerol (1-18:0, 2-16:1) acyltransferase, ER membrane, encoded by LRO1 [YNR008W].
- triglyceride (1-18:1, 2-16:1, 3-18:1) + 1-acylglycerophosphoethanolamine (18:1) → diglyceride (1-18:1, 2-16:1) + phosphatidylethanolamine (1-18:1, 2-18:1) in the endoplasmic reticulum membrane. PE (1-18:1, 2-18:1) diacylglycerol (1-18:1, 2-16:1) acyltransferase, ER membrane, encoded by LRO1 [YNR008W].
- diglyceride (1-18:1, 2-16:1) + CDP-choline → H+ + CMP + phosphatidylcholine (1-18:1, 2-16:1) in the endoplasmic reticulum membrane. cholinephosphotransferase (1-18:1, 2-16:1), ER membrane, encoded by EPT1 [YHR123W].
- diglyceride (1-16:1, 2-16:1) + phosphatidylcholine (1-18:1, 2-16:1) → triglyceride (1-16:1, 2-16:1, 3-16:1) + 1-acylglycerophosphocholine (18:1) in the endoplasmic reticulum membrane. PC (1-18:1, 2-16:1) diacylglycerol (1-16:1, 2-16:1) acyltransferase, ER membrane, encoded by LRO1 [YNR008W].
- triglyceride (1-18:1, 2-16:1, 3-16:1) + 1-acylglycerophosphocholine (18:1) → diglyceride (1-18:1, 2-16:1) + phosphatidylcholine (1-18:1, 2-16:1) in the endoplasmic reticulum membrane. PC (1-18:1, 2-16:1) diacylglycerol (1-18:1, 2-16:1) acyltransferase, ER membrane, encoded by LRO1 [YNR008W].
- diglyceride (1-18:1, 2-16:1) + CDP-choline → H+ + CMP + phosphatidylcholine (1-18:1, 2-16:1) in the endoplasmic reticulum membrane. cholinephosphotransferase (1-18:1, 2-16:1), ER membrane, encoded by CPT1 [YNL130C].
- diglyceride (1-18:0, 2-16:1) + phosphatidylcholine (1-18:1, 2-16:1) → triglyceride (1-18:0, 2-16:1, 3-16:1) + 1-acylglycerophosphocholine (18:1) in the endoplasmic reticulum membrane. PC (1-18:1, 2-16:1) diacylglycerol (1-18:0, 2-16:1) acyltransferase, ER membrane, encoded by LRO1 [YNR008W].
- triglyceride (1-18:1, 2-16:1, 3-18:1) + 1-acylglycerophosphocholine (18:1) → diglyceride (1-18:1, 2-16:1) + phosphatidylcholine (1-18:1, 2-18:1) in the endoplasmic reticulum membrane. PC (1-18:1, 2-18:1) diacylglycerol (1-18:1, 2-16:1) acyltransferase, ER membrane, encoded by LRO1 [YNR008W].
- diglyceride (1-18:1, 2-16:1) + phosphatidylethanolamine (1-16:0, 2-16:1) → triglyceride (1-18:1, 2-16:1, 3-16:1) + 1-acylglycerophosphoethanolamine (16:0) in the endoplasmic reticulum membrane. PE (1-16:0, 2-16:1) diacylglycerol (1-18:1, 2-16:1) acyltransferase, ER membrane, encoded by LRO1 [YNR008W].
- triglyceride (1-18:1, 2-16:1, 3-16:1) + 1-acylglycerophosphocholine (16:0) → diglyceride (1-18:1, 2-16:1) + phosphatidylcholine (1-16:0, 2-16:1) in the endoplasmic reticulum membrane. PC (1-16:0, 2-16:1) diacylglycerol (1-18:1, 2-16:1) acyltransferase, ER membrane, encoded by LRO1 [YNR008W].
- diglyceride (1-18:1, 2-16:1) + phosphatidylethanolamine (1-16:1, 2-16:1) → triglyceride (1-18:1, 2-16:1, 3-16:1) + 1-acylglycerophosphoethanolamine (16:1) in the endoplasmic reticulum membrane. PE (1-16:1, 2-16:1) diacylglycerol (1-18:1, 2-16:1) acyltransferase, ER membrane, encoded by LRO1 [YNR008W].
- triglyceride (1-18:1, 2-16:1, 3-16:1) + 1-acylglycerophosphocholine (16:1) → diglyceride (1-18:1, 2-16:1) + phosphatidylcholine (1-16:1, 2-16:1) in the endoplasmic reticulum membrane. PC (1-16:1, 2-16:1) diacylglycerol (1-18:1, 2-16:1) acyltransferase, ER membrane, encoded by LRO1 [YNR008W].
- diglyceride (1-18:1, 2-16:1) + phosphatidylethanolamine (1-18:0, 2-16:1) → triglyceride (1-18:1, 2-16:1, 3-16:1) + 1-acylglycerophosphoethanolamine (18:0) in the endoplasmic reticulum membrane. PE (1-18:0, 2-16:1) diacylglycerol (1-18:1, 2-16:1) acyltransferase, ER membrane, encoded by LRO1 [YNR008W].
- triglyceride (1-18:1, 2-16:1, 3-16:1) + 1-acylglycerophosphocholine (18:0) → diglyceride (1-18:1, 2-16:1) + phosphatidylcholine (1-18:0, 2-16:1) in the endoplasmic reticulum membrane. PC (1-18:0, 2-16:1) diacylglycerol (1-18:1, 2-16:1) acyltransferase, ER membrane, encoded by LRO1 [YNR008W].
- diglyceride (1-18:1, 2-16:1) + phosphatidylethanolamine (1-18:1, 2-16:1) → triglyceride (1-18:1, 2-16:1, 3-16:1) + 1-acylglycerophosphoethanolamine (18:1) in the endoplasmic reticulum membrane. PE (1-18:1, 2-16:1) diacylglycerol (1-18:1, 2-16:1) acyltransferase, ER membrane, encoded by LRO1 [YNR008W].
- triglyceride (1-16:0, 2-18:1, 3-18:1) + 1-acylglycerophosphoethanolamine (18:1) → diglyceride (1-16:0, 2-18:1) + phosphatidylethanolamine (1-18:1, 2-18:1) in the endoplasmic reticulum membrane. PE (1-18:1, 2-18:1) diacylglycerol (1-16:0, 2-18:1) acyltransferase, ER membrane, encoded by LRO1 [YNR008W].
- diglyceride (1-16:0, 2-18:1) + CDP-choline → H+ + CMP + phosphatidylcholine (1-16:0, 2-18:1) in the endoplasmic reticulum membrane. cholinephosphotransferase (1-16:0, 2-18:1), ER membrane, encoded by EPT1 [YHR123W].
- diglyceride (1-16:1, 2-16:1) + phosphatidylcholine (1-16:0, 2-18:1) → triglyceride (1-16:1, 2-16:1, 3-18:1) + 1-acylglycerophosphocholine (16:0) in the endoplasmic reticulum membrane. PC (1-16:0, 2-18:1) diacylglycerol (1-16:1, 2-16:1) acyltransferase, ER membrane, encoded by LRO1 [YNR008W].
- triglyceride (1-18:0, 2-16:1, 3-18:1) + 1-acylglycerophosphocholine (16:0) → diglyceride (1-18:0, 2-16:1) + phosphatidylcholine (1-16:0, 2-18:1) in the endoplasmic reticulum membrane. PC (1-16:0, 2-18:1) diacylglycerol (1-18:0, 2-16:1) acyltransferase, ER membrane, encoded by LRO1 [YNR008W].
- diglyceride (1-18:0, 2-16:1) + phosphatidylethanolamine (1-16:0, 2-18:1) → triglyceride (1-18:0, 2-16:1, 3-18:1) + 1-acylglycerophosphoethanolamine (16:0) in the endoplasmic reticulum membrane. PE (1-16:0, 2-18:1) diacylglycerol (1-18:0, 2-16:1) acyltransferase, ER membrane, encoded by LRO1 [YNR008W].
- triglyceride (1-18:0, 2-16:1, 3-18:1) + 1-acylglycerophosphocholine (16:1) → diglyceride (1-18:0, 2-16:1) + phosphatidylcholine (1-16:1, 2-18:1) in the endoplasmic reticulum membrane. PC (1-16:1, 2-18:1) diacylglycerol (1-18:0, 2-16:1) acyltransferase, ER membrane, encoded by LRO1 [YNR008W].
- diglyceride (1-18:0, 2-16:1) + phosphatidylethanolamine (1-16:1, 2-18:1) → triglyceride (1-18:0, 2-16:1, 3-18:1) + 1-acylglycerophosphoethanolamine (16:1) in the endoplasmic reticulum membrane. PE (1-16:1, 2-18:1) diacylglycerol (1-18:0, 2-16:1) acyltransferase, ER membrane, encoded by LRO1 [YNR008W].
- triglyceride (1-18:0, 2-16:1, 3-18:1) + 1-acylglycerophosphocholine (18:0) → diglyceride (1-18:0, 2-16:1) + phosphatidylcholine (1-18:0, 2-18:1) in the endoplasmic reticulum membrane. PC (1-18:0, 2-18:1) diacylglycerol (1-18:0, 2-16:1) acyltransferase, ER membrane, encoded by LRO1 [YNR008W].
- diglyceride (1-18:0, 2-16:1) + phosphatidylethanolamine (1-18:0, 2-18:1) → triglyceride (1-18:0, 2-16:1, 3-18:1) + 1-acylglycerophosphoethanolamine (18:0) in the endoplasmic reticulum membrane. PE (1-18:0, 2-18:1) diacylglycerol (1-18:0, 2-16:1) acyltransferase, ER membrane, encoded by LRO1 [YNR008W].
- diglyceride (1-18:0, 2-16:1) + phosphatidylethanolamine (1-18:1, 2-18:1) → triglyceride (1-18:0, 2-16:1, 3-18:1) + 1-acylglycerophosphoethanolamine (18:1) in the endoplasmic reticulum membrane. PE (1-18:1, 2-18:1) diacylglycerol (1-18:0, 2-16:1) acyltransferase, ER membrane, encoded by LRO1 [YNR008W].
- triglyceride (1-16:1, 2-18:1, 3-18:1) + 1-acylglycerophosphoethanolamine (18:1) → diglyceride (1-16:1, 2-18:1) + phosphatidylethanolamine (1-18:1, 2-18:1) in the endoplasmic reticulum membrane. PE (1-18:1, 2-18:1) diacylglycerol (1-16:1, 2-18:1) acyltransferase, ER membrane, encoded by LRO1 [YNR008W].
- diglyceride (1-16:1, 2-18:1) + CDP-choline → H+ + CMP + phosphatidylcholine (1-16:1, 2-18:1) in the endoplasmic reticulum membrane. cholinephosphotransferase (1-16:1, 2-18:1), ER membrane, encoded by EPT1 [YHR123W].
- diglyceride (1-16:1, 2-16:1) + phosphatidylcholine (1-16:1, 2-18:1) → triglyceride (1-16:1, 2-16:1, 3-18:1) + 1-acylglycerophosphocholine (16:1) in the endoplasmic reticulum membrane. PC (1-16:1, 2-18:1) diacylglycerol (1-16:1, 2-16:1) acyltransferase, ER membrane, encoded by LRO1 [YNR008W].
- triglyceride (1-18:1, 2-16:1, 3-18:1) + 1-acylglycerophosphocholine (16:1) → diglyceride (1-18:1, 2-16:1) + phosphatidylcholine (1-16:1, 2-18:1) in the endoplasmic reticulum membrane. PC (1-16:1, 2-18:1) diacylglycerol (1-18:1, 2-16:1) acyltransferase, ER membrane, encoded by LRO1 [YNR008W].
- diglyceride (1-18:1, 2-16:1) + phosphatidylethanolamine (1-16:0, 2-18:1) → triglyceride (1-18:1, 2-16:1, 3-18:1) + 1-acylglycerophosphoethanolamine (16:0) in the endoplasmic reticulum membrane. PE (1-16:0, 2-18:1) diacylglycerol (1-18:1, 2-16:1) acyltransferase, ER membrane, encoded by LRO1 [YNR008W].
- triglyceride (1-18:1, 2-16:1, 3-18:1) + 1-acylglycerophosphocholine (16:0) → diglyceride (1-18:1, 2-16:1) + phosphatidylcholine (1-16:0, 2-18:1) in the endoplasmic reticulum membrane. PC (1-16:0, 2-18:1) diacylglycerol (1-18:1, 2-16:1) acyltransferase, ER membrane, encoded by LRO1 [YNR008W].
- diglyceride (1-18:1, 2-16:1) + phosphatidylethanolamine (1-16:1, 2-18:1) → triglyceride (1-18:1, 2-16:1, 3-18:1) + 1-acylglycerophosphoethanolamine (16:1) in the endoplasmic reticulum membrane. PE (1-16:1, 2-18:1) diacylglycerol (1-18:1, 2-16:1) acyltransferase, ER membrane, encoded by LRO1 [YNR008W].
- triglyceride (1-18:1, 2-16:1, 3-18:1) + 1-acylglycerophosphocholine (18:0) → diglyceride (1-18:1, 2-16:1) + phosphatidylcholine (1-18:0, 2-18:1) in the endoplasmic reticulum membrane. PC (1-18:0, 2-18:1) diacylglycerol (1-18:1, 2-16:1) acyltransferase, ER membrane, encoded by LRO1 [YNR008W].
- diglyceride (1-18:1, 2-16:1) + phosphatidylethanolamine (1-18:0, 2-18:1) → triglyceride (1-18:1, 2-16:1, 3-18:1) + 1-acylglycerophosphoethanolamine (18:0) in the endoplasmic reticulum membrane. PE (1-18:0, 2-18:1) diacylglycerol (1-18:1, 2-16:1) acyltransferase, ER membrane, encoded by LRO1 [YNR008W].
- diglyceride (1-18:1, 2-16:1) + phosphatidylethanolamine (1-18:1, 2-18:1) → triglyceride (1-18:1, 2-16:1, 3-18:1) + 1-acylglycerophosphoethanolamine (18:1) in the endoplasmic reticulum membrane. PE (1-18:1, 2-18:1) diacylglycerol (1-18:1, 2-16:1) acyltransferase, ER membrane, encoded by LRO1 [YNR008W].
- triglyceride (1-18:0, 2-18:1, 3-18:1) + 1-acylglycerophosphoethanolamine (18:1) → diglyceride (1-18:0, 2-18:1) + phosphatidylethanolamine (1-18:1, 2-18:1) in the endoplasmic reticulum membrane. PE (1-18:1, 2-18:1) diacylglycerol (1-18:0, 2-18:1) acyltransferase, ER membrane, encoded by LRO1 [YNR008W].
- diglyceride (1-18:0, 2-18:1) + CDP-choline → H+ + CMP + phosphatidylcholine (1-18:0, 2-18:1) in the endoplasmic reticulum membrane. cholinephosphotransferase (1-18:0, 2-18:1), ER membrane, encoded by EPT1 [YHR123W].
- diglyceride (1-16:1, 2-16:1) + phosphatidylcholine (1-18:0, 2-18:1) → triglyceride (1-16:1, 2-16:1, 3-18:1) + 1-acylglycerophosphocholine (18:0) in the endoplasmic reticulum membrane. PC (1-18:0, 2-18:1) diacylglycerol (1-16:1, 2-16:1) acyltransferase, ER membrane, encoded by LRO1 [YNR008W].
- triglyceride (1-16:0, 2-18:1, 3-16:1) + 1-acylglycerophosphocholine (18:0) → diglyceride (1-16:0, 2-18:1) + phosphatidylcholine (1-18:0, 2-16:1) in the endoplasmic reticulum membrane. PC (1-18:0, 2-16:1) diacylglycerol (1-16:0, 2-18:1) acyltransferase, ER membrane, encoded by LRO1 [YNR008W].
- diglyceride (1-16:0, 2-18:1) + CDP-choline → H+ + CMP + phosphatidylcholine (1-16:0, 2-18:1) in the endoplasmic reticulum membrane. cholinephosphotransferase (1-16:0, 2-18:1), ER membrane, encoded by CPT1 [YNL130C].
- diglyceride (1-18:0, 2-16:1) + phosphatidylcholine (1-16:0, 2-18:1) → triglyceride (1-18:0, 2-16:1, 3-18:1) + 1-acylglycerophosphocholine (16:0) in the endoplasmic reticulum membrane. PC (1-16:0, 2-18:1) diacylglycerol (1-18:0, 2-16:1) acyltransferase, ER membrane, encoded by LRO1 [YNR008W].
- triglyceride (1-16:0, 2-18:1, 3-16:1) + 1-acylglycerophosphocholine (16:0) → diglyceride (1-16:0, 2-18:1) + phosphatidylcholine (1-16:0, 2-16:1) in the endoplasmic reticulum membrane. PC (1-16:0, 2-16:1) diacylglycerol (1-16:0, 2-18:1) acyltransferase, ER membrane, encoded by LRO1 [YNR008W].
- diglyceride (1-16:0, 2-18:1) + phosphatidylethanolamine (1-16:0, 2-16:1) → triglyceride (1-16:0, 2-18:1, 3-16:1) + 1-acylglycerophosphoethanolamine (16:0) in the endoplasmic reticulum membrane. PE (1-16:0, 2-16:1) diacylglycerol (1-16:0, 2-18:1) acyltransferase, ER membrane, encoded by LRO1 [YNR008W].
- triglyceride (1-16:0, 2-18:1, 3-16:1) + 1-acylglycerophosphocholine (16:1) → diglyceride (1-16:0, 2-18:1) + phosphatidylcholine (1-16:1, 2-16:1) in the endoplasmic reticulum membrane. PC (1-16:1, 2-16:1) diacylglycerol (1-16:0, 2-18:1) acyltransferase, ER membrane, encoded by LRO1 [YNR008W].
- diglyceride (1-16:0, 2-18:1) + phosphatidylethanolamine (1-16:1, 2-16:1) → triglyceride (1-16:0, 2-18:1, 3-16:1) + 1-acylglycerophosphoethanolamine (16:1) in the endoplasmic reticulum membrane. PE (1-16:1, 2-16:1) diacylglycerol (1-16:0, 2-18:1) acyltransferase, ER membrane, encoded by LRO1 [YNR008W].
- triglyceride (1-16:0, 2-18:1, 3-16:1) + 1-acylglycerophosphocholine (18:1) → diglyceride (1-16:0, 2-18:1) + phosphatidylcholine (1-18:1, 2-16:1) in the endoplasmic reticulum membrane. PC (1-18:1, 2-16:1) diacylglycerol (1-16:0, 2-18:1) acyltransferase, ER membrane, encoded by LRO1 [YNR008W].
- diglyceride (1-16:0, 2-18:1) + phosphatidylethanolamine (1-18:0, 2-16:1) → triglyceride (1-16:0, 2-18:1, 3-16:1) + 1-acylglycerophosphoethanolamine (18:0) in the endoplasmic reticulum membrane. PE (1-18:0, 2-16:1) diacylglycerol (1-16:0, 2-18:1) acyltransferase, ER membrane, encoded by LRO1 [YNR008W].
- diglyceride (1-16:0, 2-18:1) + phosphatidylethanolamine (1-18:1, 2-16:1) → triglyceride (1-16:0, 2-18:1, 3-16:1) + 1-acylglycerophosphoethanolamine (18:1) in the endoplasmic reticulum membrane. PE (1-18:1, 2-16:1) diacylglycerol (1-16:0, 2-18:1) acyltransferase, ER membrane, encoded by LRO1 [YNR008W].
- triglyceride (1-18:1, 2-18:1, 3-18:1) + 1-acylglycerophosphoethanolamine (18:1) → diglyceride (1-18:1, 2-18:1) + phosphatidylethanolamine (1-18:1, 2-18:1) in the endoplasmic reticulum membrane. PE (1-18:1, 2-18:1) diacylglycerol (1-18:1, 2-18:1) acyltransferase, ER membrane, encoded by LRO1 [YNR008W].
- diglyceride (1-18:1, 2-18:1) + CDP-choline → H+ + CMP + phosphatidylcholine (1-18:1, 2-18:1) in the endoplasmic reticulum membrane. cholinephosphotransferase (1-18:1, 2-18:1), ER membrane, encoded by EPT1 [YHR123W].
- diglyceride (1-16:1, 2-16:1) + phosphatidylcholine (1-18:1, 2-18:1) → triglyceride (1-16:1, 2-16:1, 3-18:1) + 1-acylglycerophosphocholine (18:1) in the endoplasmic reticulum membrane. PC (1-18:1, 2-18:1) diacylglycerol (1-16:1, 2-16:1) acyltransferase, ER membrane, encoded by LRO1 [YNR008W].
- triglyceride (1-16:0, 2-18:1, 3-18:1) + 1-acylglycerophosphocholine (18:1) → diglyceride (1-16:0, 2-18:1) + phosphatidylcholine (1-18:1, 2-18:1) in the endoplasmic reticulum membrane. PC (1-18:1, 2-18:1) diacylglycerol (1-16:0, 2-18:1) acyltransferase, ER membrane, encoded by LRO1 [YNR008W].
- diglyceride (1-16:0, 2-18:1) + phosphatidylethanolamine (1-16:0, 2-18:1) → triglyceride (1-16:0, 2-18:1, 3-18:1) + 1-acylglycerophosphoethanolamine (16:0) in the endoplasmic reticulum membrane. PE (1-16:0, 2-18:1) diacylglycerol (1-16:0, 2-18:1) acyltransferase, ER membrane, encoded by LRO1 [YNR008W].
- triglyceride (1-16:0, 2-18:1, 3-18:1) + 1-acylglycerophosphocholine (16:0) → diglyceride (1-16:0, 2-18:1) + phosphatidylcholine (1-16:0, 2-18:1) in the endoplasmic reticulum membrane. PC (1-16:0, 2-18:1) diacylglycerol (1-16:0, 2-18:1) acyltransferase, ER membrane, encoded by LRO1 [YNR008W].
- diglyceride (1-16:0, 2-18:1) + phosphatidylethanolamine (1-16:1, 2-18:1) → triglyceride (1-16:0, 2-18:1, 3-18:1) + 1-acylglycerophosphoethanolamine (16:1) in the endoplasmic reticulum membrane. PE (1-16:1, 2-18:1) diacylglycerol (1-16:0, 2-18:1) acyltransferase, ER membrane, encoded by LRO1 [YNR008W].
- triglyceride (1-16:0, 2-18:1, 3-18:1) + 1-acylglycerophosphocholine (16:1) → diglyceride (1-16:0, 2-18:1) + phosphatidylcholine (1-16:1, 2-18:1) in the endoplasmic reticulum membrane. PC (1-16:1, 2-18:1) diacylglycerol (1-16:0, 2-18:1) acyltransferase, ER membrane, encoded by LRO1 [YNR008W].
- diglyceride (1-16:0, 2-18:1) + phosphatidylethanolamine (1-18:0, 2-18:1) → triglyceride (1-16:0, 2-18:1, 3-18:1) + 1-acylglycerophosphoethanolamine (18:0) in the endoplasmic reticulum membrane. PE (1-18:0, 2-18:1) diacylglycerol (1-16:0, 2-18:1) acyltransferase, ER membrane, encoded by LRO1 [YNR008W].
- triglyceride (1-16:0, 2-18:1, 3-18:1) + 1-acylglycerophosphocholine (18:0) → diglyceride (1-16:0, 2-18:1) + phosphatidylcholine (1-18:0, 2-18:1) in the endoplasmic reticulum membrane. PC (1-18:0, 2-18:1) diacylglycerol (1-16:0, 2-18:1) acyltransferase, ER membrane, encoded by LRO1 [YNR008W].
- diglyceride (1-16:0, 2-18:1) + phosphatidylethanolamine (1-18:1, 2-18:1) → triglyceride (1-16:0, 2-18:1, 3-18:1) + 1-acylglycerophosphoethanolamine (18:1) in the endoplasmic reticulum membrane. PE (1-18:1, 2-18:1) diacylglycerol (1-16:0, 2-18:1) acyltransferase, ER membrane, encoded by LRO1 [YNR008W].
- diglyceride (1-16:0, 2-18:1) + phosphatidylcholine (1-16:0, 2-16:1) → triglyceride (1-16:0, 2-18:1, 3-16:1) + 1-acylglycerophosphocholine (16:0) in the endoplasmic reticulum membrane. PC (1-16:0, 2-16:1) diacylglycerol (1-16:0, 2-18:1) acyltransferase, ER membrane, encoded by LRO1 [YNR008W].
- triglyceride (1-16:1, 2-18:1, 3-16:1) + 1-acylglycerophosphocholine (16:0) → diglyceride (1-16:1, 2-18:1) + phosphatidylcholine (1-16:0, 2-16:1) in the endoplasmic reticulum membrane. PC (1-16:0, 2-16:1) diacylglycerol (1-16:1, 2-18:1) acyltransferase, ER membrane, encoded by LRO1 [YNR008W].
- diglyceride (1-16:1, 2-18:1) + CDP-choline → H+ + CMP + phosphatidylcholine (1-16:1, 2-18:1) in the endoplasmic reticulum membrane. cholinephosphotransferase (1-16:1, 2-18:1), ER membrane, encoded by CPT1 [YNL130C].
- diglyceride (1-18:0, 2-16:1) + phosphatidylcholine (1-16:1, 2-18:1) → triglyceride (1-18:0, 2-16:1, 3-18:1) + 1-acylglycerophosphocholine (16:1) in the endoplasmic reticulum membrane. PC (1-16:1, 2-18:1) diacylglycerol (1-18:0, 2-16:1) acyltransferase, ER membrane, encoded by LRO1 [YNR008W].
- triglyceride (1-16:1, 2-18:1, 3-16:1) + 1-acylglycerophosphocholine (16:1) → diglyceride (1-16:1, 2-18:1) + phosphatidylcholine (1-16:1, 2-16:1) in the endoplasmic reticulum membrane. PC (1-16:1, 2-16:1) diacylglycerol (1-16:1, 2-18:1) acyltransferase, ER membrane, encoded by LRO1 [YNR008W].
- diglyceride (1-16:1, 2-18:1) + phosphatidylethanolamine (1-16:0, 2-16:1) → triglyceride (1-16:1, 2-18:1, 3-16:1) + 1-acylglycerophosphoethanolamine (16:0) in the endoplasmic reticulum membrane. PE (1-16:0, 2-16:1) diacylglycerol (1-16:1, 2-18:1) acyltransferase, ER membrane, encoded by LRO1 [YNR008W].
- triglyceride (1-16:1, 2-18:1, 3-16:1) + 1-acylglycerophosphocholine (18:0) → diglyceride (1-16:1, 2-18:1) + phosphatidylcholine (1-18:0, 2-16:1) in the endoplasmic reticulum membrane. PC (1-18:0, 2-16:1) diacylglycerol (1-16:1, 2-18:1) acyltransferase, ER membrane, encoded by LRO1 [YNR008W].
- diglyceride (1-16:1, 2-18:1) + phosphatidylethanolamine (1-16:1, 2-16:1) → triglyceride (1-16:1, 2-18:1, 3-16:1) + 1-acylglycerophosphoethanolamine (16:1) in the endoplasmic reticulum membrane. PE (1-16:1, 2-16:1) diacylglycerol (1-16:1, 2-18:1) acyltransferase, ER membrane, encoded by LRO1 [YNR008W].
- triglyceride (1-16:1, 2-18:1, 3-16:1) + 1-acylglycerophosphocholine (18:1) → diglyceride (1-16:1, 2-18:1) + phosphatidylcholine (1-18:1, 2-16:1) in the endoplasmic reticulum membrane. PC (1-18:1, 2-16:1) diacylglycerol (1-16:1, 2-18:1) acyltransferase, ER membrane, encoded by LRO1 [YNR008W].
- diglyceride (1-16:1, 2-18:1) + phosphatidylethanolamine (1-18:0, 2-16:1) → triglyceride (1-16:1, 2-18:1, 3-16:1) + 1-acylglycerophosphoethanolamine (18:0) in the endoplasmic reticulum membrane. PE (1-18:0, 2-16:1) diacylglycerol (1-16:1, 2-18:1) acyltransferase, ER membrane, encoded by LRO1 [YNR008W].
- diglyceride (1-16:1, 2-18:1) + phosphatidylethanolamine (1-18:1, 2-16:1) → triglyceride (1-16:1, 2-18:1, 3-16:1) + 1-acylglycerophosphoethanolamine (18:1) in the endoplasmic reticulum membrane. PE (1-18:1, 2-16:1) diacylglycerol (1-16:1, 2-18:1) acyltransferase, ER membrane, encoded by LRO1 [YNR008W].
- diglyceride (1-16:1, 2-18:1) + phosphatidylethanolamine (1-16:0, 2-18:1) → triglyceride (1-16:1, 2-18:1, 3-18:1) + 1-acylglycerophosphoethanolamine (16:0) in the endoplasmic reticulum membrane. PE (1-16:0, 2-18:1) diacylglycerol (1-16:1, 2-18:1) acyltransferase, ER membrane, encoded by LRO1 [YNR008W].
- triglyceride (1-16:1, 2-18:1, 3-18:1) + 1-acylglycerophosphocholine (16:0) → diglyceride (1-16:1, 2-18:1) + phosphatidylcholine (1-16:0, 2-18:1) in the endoplasmic reticulum membrane. PC (1-16:0, 2-18:1) diacylglycerol (1-16:1, 2-18:1) acyltransferase, ER membrane, encoded by LRO1 [YNR008W].
- diglyceride (1-16:1, 2-18:1) + phosphatidylethanolamine (1-16:1, 2-18:1) → triglyceride (1-16:1, 2-18:1, 3-18:1) + 1-acylglycerophosphoethanolamine (16:1) in the endoplasmic reticulum membrane. PE (1-16:1, 2-18:1) diacylglycerol (1-16:1, 2-18:1) acyltransferase, ER membrane, encoded by LRO1 [YNR008W].
- triglyceride (1-16:1, 2-18:1, 3-18:1) + 1-acylglycerophosphocholine (16:1) → diglyceride (1-16:1, 2-18:1) + phosphatidylcholine (1-16:1, 2-18:1) in the endoplasmic reticulum membrane. PC (1-16:1, 2-18:1) diacylglycerol (1-16:1, 2-18:1) acyltransferase, ER membrane, encoded by LRO1 [YNR008W].
- diglyceride (1-16:1, 2-18:1) + phosphatidylethanolamine (1-18:0, 2-18:1) → triglyceride (1-16:1, 2-18:1, 3-18:1) + 1-acylglycerophosphoethanolamine (18:0) in the endoplasmic reticulum membrane. PE (1-18:0, 2-18:1) diacylglycerol (1-16:1, 2-18:1) acyltransferase, ER membrane, encoded by LRO1 [YNR008W].
- triglyceride (1-16:1, 2-18:1, 3-18:1) + 1-acylglycerophosphocholine (18:0) → diglyceride (1-16:1, 2-18:1) + phosphatidylcholine (1-18:0, 2-18:1) in the endoplasmic reticulum membrane. PC (1-18:0, 2-18:1) diacylglycerol (1-16:1, 2-18:1) acyltransferase, ER membrane, encoded by LRO1 [YNR008W].
- diglyceride (1-16:1, 2-18:1) + phosphatidylethanolamine (1-18:1, 2-18:1) → triglyceride (1-16:1, 2-18:1, 3-18:1) + 1-acylglycerophosphoethanolamine (18:1) in the endoplasmic reticulum membrane. PE (1-18:1, 2-18:1) diacylglycerol (1-16:1, 2-18:1) acyltransferase, ER membrane, encoded by LRO1 [YNR008W].
- triglyceride (1-16:1, 2-18:1, 3-18:1) + 1-acylglycerophosphocholine (18:1) → diglyceride (1-16:1, 2-18:1) + phosphatidylcholine (1-18:1, 2-18:1) in the endoplasmic reticulum membrane. PC (1-18:1, 2-18:1) diacylglycerol (1-16:1, 2-18:1) acyltransferase, ER membrane, encoded by LRO1 [YNR008W].